One subsystem of AGORA2 Agrobacterium tumefaciens CCNWGS0286, a genome-scale metabolic model of Agrobacterium tumefaciens CCNWGS0286, version 2.01: 4 reactions and 3 genes.

1. GTP Cyclohydrolase I, EC 3.5.4.16
   GTP + H2O -> 7,8-dihydroneopterin 3-triphosphate(4-) + Formate + H+  (cytosol)
   Genes: 1082932.3.3709_1.peg

2. Tetrahydrobiopterin-4A-Carbinolamine Dehydratase
   4a-hydroxytetrahydrobiopterin -> 6,7-dihydrobiopterin + H2O  (cytosol)
   Genes: ATCR1_RS09785

3. 6, 7-Dihydropteridine Reductase, EC 1.5.1.34
   6,7-dihydrobiopterin + H+ + NADH -> NAD+ + 5,6,7,8-tetrahydrobiopterin  (cytosol)
   Genes: ATCR1_RS11005

4. NADPH:6, 7-Dihydropteridine Oxidoreductase Ec:1.5.1.34
   6,7-dihydrobiopterin + H+ + NADPH -> NADP+ + 5,6,7,8-tetrahydrobiopterin  (cytosol)
   Genes: ATCR1_RS11005

Genes: ATCR1_RS11005, 1082932.3.3709_1.peg, ATCR1_RS09785

Subsystem: Tetrahydrobiopterin metabolism